One subsystem of AGORA2 Streptococcus sanguinis SK355, a genome-scale metabolic model of Streptococcus sanguinis SK355, version 2.01: 22 reactions and 18 genes.

1. Carbamoyl-Phosphate Synthase (Glutamine-Hydrolysing), EC 6.3.5.5
   2 ATP + L-glutamine + Water + Bicarbonate → 2 ADP + Carbamoyl phosphate + L-glutamate + 2 proton + hydrogenphosphate  (cytosol)
   Genes: 888816.3.1832_1.peg or 888816.3.1833_4.peg

2. aspartate carbamoyltransferase, EC 2.1.3.2
   L-aspartate + Carbamoyl phosphate → N-Carbamoyl-L-aspartate + proton + hydrogenphosphate  (cytosol)
   Genes: 888816.3.1834_5.peg

3. Dihydroorotase, EC 3.5.2.3
   (S)-dihydroorotate + Water ⇌ N-Carbamoyl-L-aspartate + proton  (cytosol)
   Genes: 888816.3.1738_6.peg

4. CTP Synthase (Glutamine), EC 6.3.4.2
   ATP + L-glutamine + Water + UTP → ADP + CTP + L-glutamate + 2 proton + hydrogenphosphate  (cytosol)
   Genes: 888816.3.151_19.peg

5. Fumarate dependent DHORD, EC 1.3.98.1
   (S)-dihydroorotate + Fumarate → Orotate + Succinate  (cytosol)
   Genes: 888816.3.1745_9.peg or 888816.3.879_9.peg

6. Orotidine-5-phosphate pyrophosphate phosphoribosyltransferase, EC 2.4.2.10
   Orotate + 5-Phospho-alpha-D-ribose 1-diphosphate → Orotidine 5-phosphate + Diphosphate  (cytosol)
   Genes: 888816.3.1743_13.peg

7. Orotidine-5-Phosphate Decarboxylase, EC 4.1.1.23
   proton + Orotidine 5-phosphate → Carbon dioxide + UMP  (cytosol)
   Genes: 888816.3.1744_14.peg

8. Uridine Kinase (ATP:Uridine), EC 2.7.1.213, 2.7.1.48
   ATP + Uridine → ADP + proton + UMP  (cytosol)
   Genes: HMPREF9389_RS03840 or WP_009660533.1

9. cytidine kinase (dCTP:Cytidine), EC 2.7.1.48
   Cytidine + dCTP → CMP + dCDP + proton  (cytosol)
   Genes: HMPREF9389_RS03840

10. cytidine kinase (dUTP:Cytidine), EC 2.7.1.48
   Cytidine + dUTP → CMP + dUDP + proton  (cytosol)
   Genes: HMPREF9389_RS03840

11. cytidine kinase (dATP:Cytidine), EC 2.7.1.48
   Cytidine + dATP → CMP + dADP + proton  (cytosol)
   Genes: HMPREF9389_RS03840

12. cytidine kinase (dGTP:Cytidine), EC 2.7.1.48
   Cytidine + dGTP → CMP + dGDP + proton  (cytosol)
   Genes: HMPREF9389_RS03840

13. cytidine kinase (dTTP:Cytidine), EC 2.7.1.48
   Cytidine + dTTP → CMP + dTDP + proton  (cytosol)
   Genes: HMPREF9389_RS03840

14. uridine kinase (GTP:Uridine), EC 2.7.1.48
   GTP + Uridine → GDP + proton + UMP  (cytosol)
   Genes: HMPREF9389_RS03840 or WP_009660533.1

15. uridine kinase (ITP:Uridine), EC 2.7.1.48
   ITP(3-) + Uridine → proton + IDP(3-) + UMP  (cytosol)
   Genes: HMPREF9389_RS03840 or WP_009660533.1

16. uridine kinase (UTP:Uridine), EC 2.7.1.48
   Uridine + UTP → proton + UDP + UMP  (cytosol)
   Genes: HMPREF9389_RS03840

17. uridine kinase (dCTP:Uridine), EC 2.7.1.48
   dCTP + Uridine → dCDP + proton + UMP  (cytosol)
   Genes: HMPREF9389_RS03840

18. uridine kinase (dUTP:Uridine), EC 2.7.1.48
   dUTP + Uridine → dUDP + proton + UMP  (cytosol)
   Genes: HMPREF9389_RS03840

19. uridine kinase (dATP:Uridine), EC 2.7.1.48
   dATP + Uridine → dADP + proton + UMP  (cytosol)
   Genes: HMPREF9389_RS03840

20. uridine kinase (dGTP:Uridine), EC 2.7.1.48
   dGTP + Uridine → dGDP + proton + UMP  (cytosol)
   Genes: HMPREF9389_RS03840

21. uridine kinase (dTTP:Uridine), EC 2.7.1.48
   dTTP + Uridine → dTDP + proton + UMP  (cytosol)
   Genes: HMPREF9389_RS03840

22. yUMP synthetase, EC 4.2.1.70
   alpha-D-Ribose 5-phosphate + uracil ⇌ Water + Pseudouridine 5-phosphate  (cytosol)
   Genes: (HMPREF9389_RS03970 and HMPREF9389_RS10395) or unknown genes and HMPREF9389_RS03390 and (HMPREF9389_RS05430 or HMPREF9389_RS10030) and (HMPREF9389_RS00345 or WP_002931389.1) and unknown gene)

Genes: 888816.3.1834_5.peg, 888816.3.1832_1.peg, 888816.3.1833_4.peg, 888816.3.151_19.peg, 888816.3.1745_9.peg, 888816.3.879_9.peg, 888816.3.1738_6.peg, 888816.3.1744_14.peg, 888816.3.1743_13.peg, HMPREF9389_RS03840, WP_009660533.1, HMPREF9389_RS03970, HMPREF9389_RS10395, HMPREF9389_RS03390, HMPREF9389_RS05430, HMPREF9389_RS10030, HMPREF9389_RS00345, WP_002931389.1

Subsystem: Pyrimidine synthesis